One subsystem of 387661.0 (lanl/friendlyNets), a genome-scale metabolic model of Parabacteroides johnsonii: 15 reactions and 9 genes.
The model file names no subsystems; reactions are grouped by the subsystem or pathway that their identifiers have in BiGG, VMH, KEGG or MetaCyc, so a group may be only a fragment of its pathway.

reaction | equation | compartment | EC | gene rule | PMID
ATP:pantothenate 4'-phosphotransferase | PAN + ATP -> ADP + H+ + 4-phosphopantothenate | cytosol | 2.7.1.33 | UEA92028.1 or UEA92560.1 | -
(R)-4'-Phosphopantothenate:L-cysteine ligase | CTP + 4-phosphopantothenate + L-Cysteine -> (R)-4'-Phosphopantothenoyl-L-cysteine + PPi + CMP + 2 H+ | cytosol | 6.3.2.5 | UEA92138.1 | -
N-[(R)-4'-Phosphopantothenoyl]-L-cysteine carboxy-lyase | H+ + (R)-4'-Phosphopantothenoyl-L-cysteine -> CO2 + Phosphopantetheine | cytosol | 4.1.1.36 | UEA92138.1 | -
ATP:pantetheine-4'-phosphate adenylyltransferase | Phosphopantetheine + ATP -> PPi + Dephospho-CoA | cytosol | 2.7.7.3 | UEA90331.1 | -
ATP:dephospho-CoA 3'-phosphotransferase | Dephospho-CoA + ATP -> ADP + CoA + H+ | cytosol | 2.7.1.24 | UEA88931.1 | -
(R)-4'-Phosphopantothenate:L-cysteine ligase | ATP + L-Cysteine + 4-phosphopantothenate -> PPi + AMP + 2 H+ + (R)-4'-Phosphopantothenoyl-L-cysteine | cytosol | 6.3.2.5, 6.3.2.51 | UEA92138.1 | -
ATP:pantothenate 4'-phosphotransferase | N-Pantothenoylcysteine + ATP -> ADP + H+ + (R)-4'-Phosphopantothenoyl-L-cysteine | cytosol | 2.7.1.33 | UEA92560.1 | -
(R)-Pantoate:NADP+ 2-oxidoreductase | Pantoate + NADP <-> 2-Dehydropantoate + NADPH + H+ | cytosol | 1.1.1.169 | UEA92315.1 | -
5,10-Methylenetetrahydrofolate:3-methyl-2-oxobutanoate hydroxymethyltransferase | H2O + 3-Methyl-2-oxobutanoate + 5-10-Methylenetetrahydrofolate <-> Tetrahydrofolate + 2-Dehydropantoate | cytosol | 2.1.2.11 | UEA92417.1 | -
ATP:pantothenate 4'-phosphotransferase | Pantetheine + ATP -> ADP + H+ + Phosphopantetheine | cytosol | 2.7.1.33, 2.7.1.34 | UEA92560.1 or UEA92028.1 | -
2,3-Dihydroxy-3-methylbutanoate:NADP+ oxidoreductase (isomerizing) | ALCTT + NADPH + H+ <-> NADP + 2,3-Dihydroxy-isovalerate | cytosol | 1.1.1.86 | UEA89585.1 | -
2,3-Dihydroxy-3-methylbutanoate hydro-lyase | 2,3-Dihydroxy-isovalerate -> 3-Methyl-2-oxobutanoate + H2O | cytosol | 4.2.1.9 | UEA92504.1 | -
CoA:apo-[acyl-carrier-protein] pantetheinephosphotransferase | CoA + apo-ACP -> Adenosine 3-5-bisphosphate + ACP | cytosol | 2.7.8.-, 2.7.8.7 | - | -
ATP:(R)-pantoate 4-phosphotransferase | ATP + Pantoate -> ADP + H+ + (2R)-2-hydroxy-3,3-dimethyl-4-(phosphonatooxy)butanoate | cytosol | 2.7.1.169 | - | -
(R)-4-phosphopantoate:beta-alanine ligase (AMP-forming) | (2R)-2-hydroxy-3,3-dimethyl-4-(phosphonatooxy)butanoate + ATP + beta-Alanine -> PPi + AMP + 2 H+ + 4-phosphopantothenate | cytosol | 6.3.2.36 | - | -

Subsystem: Pantothenate and CoA biosynthesis